One subsystem of AGORA2 Blautia nov ERR1022426, a genome-scale metabolic model of Blautia nov ERR1022426, version 2.01: 29 reactions and 33 genes.

1. 6-phospho-beta-glucosidase, EC 3.2.1.86
   H2O + Salicin 6-phosphate → 2-(Hydroxymethyl)phenol + D-Glucose 6-phosphate  (cytosol)
   Genes: ERR1022426.contigs.RAST.CDS.1883 or ERR1022426.contigs.RAST.CDS.815

2. alpha-D-Glucose 6-phosphate ketol-isomerase, EC 5.3.1.9
   D-Glucose 6-phosphate ⇌ beta-D-glucose 6-phosphate  (cytosol)
   Genes: ERR1022426.contigs.RAST.CDS.1220

3. beta-D-Glucose 6-phosphate ketol-isomerase, EC 5.3.1.9
   beta-D-glucose 6-phosphate ⇌ D-Fructose 6-phosphate  (cytosol)
   Genes: ERR1022426.contigs.RAST.CDS.1220

4. Phosphofructokinase, EC 2.7.1.11
   ATP + D-Fructose 6-phosphate → ADP + D-Fructose 1,6-bisphosphate + H+  (cytosol)
   Genes: ERR1022426.contigs.RAST.CDS.313 or ERR1022426.contigs.RAST.CDS.1878 or ERR1022426.contigs.RAST.CDS.1043

5. Fructose-Bisphosphate Aldolase, EC 4.1.2.13
   D-Fructose 1,6-bisphosphate ⇌ Dihydroxyacetone phosphate + Glyceraldehyde 3-phosphate  (cytosol)
   Genes: ERR1022426.contigs.RAST.CDS.974 or ERR1022426.contigs.RAST.CDS.3734

6. Triose-Phosphate Isomerase, EC 5.3.1.1
   Dihydroxyacetone phosphate ⇌ Glyceraldehyde 3-phosphate  (cytosol)
   Genes: ERR1022426.contigs.RAST.CDS.2690 or ERR1022426.contigs.RAST.CDS.2085

7. Glyceraldehyde-3-Phosphate Dehydrogenase, EC 1.2.1.12, 1.2.1.59
   Glyceraldehyde 3-phosphate + NAD+ + phosphate ⇌ 3-Phospho-D-glyceroyl phosphate + H+ + NADH  (cytosol)
   Genes: ERR1022426.contigs.RAST.CDS.2087

8. Acylphosphatase, EC 3.6.1.7
   3-Phospho-D-glyceroyl phosphate + H2O → 3-Phospho-D-glycerate + H+ + phosphate  (cytosol)
   Genes: ERR1022426.contigs.RAST.CDS.2376

9. Phosphoglycerate Kinase, EC 2.7.2.3
   3-Phospho-D-glycerate + ATP ⇌ 3-Phospho-D-glyceroyl phosphate + ADP  (cytosol)
   Genes: ERR1022426.contigs.RAST.CDS.2086

10. Phosphoglycerate Mutase, EC 5.4.2.1, 5.4.2.11, 5.4.2.12
   D-Glycerate 2-phosphate ⇌ 3-Phospho-D-glycerate  (cytosol)
   Genes: ERR1022426.contigs.RAST.CDS.2079

11. Fructose-Bisphosphatase, EC 3.1.3.11
   D-Fructose 1,6-bisphosphate + H2O → D-Fructose 6-phosphate + phosphate  (cytosol)
   Genes: ERR1022426.contigs.RAST.CDS.922

12. Glucose-6-Phosphate Isomerase, EC 5.3.1.9
   D-Glucose 6-phosphate ⇌ D-Fructose 6-phosphate  (cytosol)
   Genes: ERR1022426.contigs.RAST.CDS.1220

13. Salicin 6 phosphate glucohydrolase, EC 3.2.1.86
   H2O + Salicin 6-phosphate → 2-(Hydroxymethyl)phenol + beta-D-glucose 6-phosphate  (cytosol)
   Genes: ERR1022426.contigs.RAST.CDS.815 or ERR1022426.contigs.RAST.CDS.1883

14. Arbutin 6-phosphate glucohydrolase, EC 3.2.1.86
   Arbutin 6-phosphate + H2O → D-Glucose 6-phosphate + Hydroquinone  (cytosol)
   Genes: ERR1022426.contigs.RAST.CDS.815 or ERR1022426.contigs.RAST.CDS.1883

15. Arbutin 6-phosphate glucohydrolase, EC 3.2.1.86
   Arbutin 6-phosphate + H2O → beta-D-glucose 6-phosphate + Hydroquinone  (cytosol)
   Genes: ERR1022426.contigs.RAST.CDS.1883 or ERR1022426.contigs.RAST.CDS.815

16. alcohol dehydrogenase (ethanol), EC 1.1.1.1, 1.1.1.71
   Ethanol + NAD+ ⇌ Acetaldehyde + H+ + NADH  (cytosol)
   Genes: ERR1022426.contigs.RAST.CDS.1321 or ERR1022426.contigs.RAST.CDS.1276 or ERR1022426.contigs.RAST.CDS.3698 or ERR1022426.contigs.RAST.CDS.3592

17. Aldehyde Dehydrogenase (Acetaldehyde, NAD), EC 1.2.1.3, 1.2.1.5
   Acetaldehyde + H2O + NAD+ → Acetate + 2 H+ + NADH  (cytosol)
   Genes: ERR1022426.contigs.RAST.CDS.3699

18. 6-phospho-beta-glucosidase, EC 3.2.1.86
   6-Phospho-beta-D-glucosyl-(1,4)-D-glucose + H2O → D-Glucose 6-phosphate + D-glucose  (cytosol)
   Genes: ERR1022426.contigs.RAST.CDS.1883 or ERR1022426.contigs.RAST.CDS.815

19. aldose 1-epimerase (glucose), reversible, EC 5.1.3.3
   beta D-glucose ⇌ D-glucose  (cytosol)
   Genes: ERR1022426.contigs.RAST.CDS.458

20. Hexokinase (D-Glucose:ATP), EC 2.7.1.1, 2.7.1.2
   ATP + D-glucose → ADP + D-Glucose 6-phosphate + H+  (cytosol)
   Genes: ERR1022426.contigs.RAST.CDS.1817

21. Enolase, EC 4.2.1.11
   D-Glycerate 2-phosphate ⇌ H2O + Phosphoenolpyruvate  (cytosol)
   Genes: ERR1022426.contigs.RAST.CDS.3342 or ERR1022426.contigs.RAST.CDS.346

22. Pyruvate Kinase, EC 2.7.1.40
   ADP + H+ + Phosphoenolpyruvate → ATP + Pyruvate  (cytosol)
   Genes: ERR1022426.contigs.RAST.CDS.3169

23. L-Lactate Dehydrogenase, EC 1.1.1.27
   L-lactate + NAD+ ⇌ H+ + NADH + Pyruvate  (cytosol)
   Genes: ERR1022426.contigs.RAST.CDS.1293

24. Pyruvate,phosphate dikinase., EC 2.7.9.1
   ATP + phosphate + Pyruvate → AMP + H+ + Phosphoenolpyruvate + Diphosphate  (cytosol)
   Genes: ERR1022426.contigs.RAST.CDS.2774

25. fructose-1-phosphate kinase, EC 2.7.1.56
   ATP + D-Fructose 1-phosphate → ADP + D-Fructose 1,6-bisphosphate + H+  (cytosol)
   Genes: (ERR1022426.contigs.RAST.CDS.3730 or ERR1022426.contigs.RAST.CDS.2788) and unknown gene

26. glucose-1-phosphate adenylyltransferase, EC 2.7.7.27
   ATP + D-Glucose 1-phosphate + H+ → ADP alpha-D-glucoside(2-) + Diphosphate  (cytosol)
   Genes: (ERR1022426.contigs.RAST.CDS.2570 or ERR1022426.contigs.RAST.CDS.1893 or ERR1022426.contigs.RAST.CDS.1894) and ERR1022426.contigs.RAST.CDS.2569

27. ATPD-glucose 6-phosphotransferase, EC 2.7.1.1
   ATP + beta D-glucose → ADP + beta-D-glucose 6-phosphate + H+  (cytosol)
   Genes: ERR1022426.contigs.RAST.CDS.1817

28. Phosphofructokinase, EC 2.7.1.11
   ATP + D-Tagatose 6-phosphate → ADP + H+ + D-Tagatose 1,6-biphosphate  (cytosol)
   Genes: ((ERR1022426.contigs.RAST.CDS.3730 or ERR1022426.contigs.RAST.CDS.2788) and unknown gene) or (ERR1022426.contigs.RAST.CDS.1878 or ERR1022426.contigs.RAST.CDS.1043 or ERR1022426.contigs.RAST.CDS.313)

29. D-Glyceraldehyde:NAD+ Oxidoreductase Ec:1.2.1.3
   D-Glyceraldehyde + H2O + NAD+ ⇌ D-glycerate + 2 H+ + NADH  (cytosol)
   Genes: ERR1022426.contigs.RAST.CDS.3699

Subsystem: Glycolysis/gluconeogenesis